Organism: Mus musculus
Category: Metabolic

Summary:
A triglyceride (TG, triacylglycerol, TAG, or triacylglyceride) is an ester derived from glycerol and three fatty acids. Triglycerides are the main constituents of body fat in humans and other animals, as well as vegetable fat. They are also present in the blood to enable the bidirectional transference of adipose fat and blood glucose from the liver, and are a major component of human skin oils (Wikipedia). De novo biosynthesis of triglycerides is also known as the phosphatidic acid pathway, and it is mainly associated with the liver and adipose tissue. All membrane-localized enzymes are coloured dark green in the image. First, dihydroxyacetone phosphate (or glycerone phosphate) from glycolysis is used by the cytosolic enzyme glycerol-3-phosphate dehydrogenase [NAD(+)] to synthesize sn-glycerol 3-phosphate. Second, the mitochondrial outer membrane enzyme glycerol-3-phosphate acyltransferase esterifies an acyl-group to the sn-1 position of sn-glycerol 3-phosphate to form 1-acyl-sn-glycerol 3-phosphate (lysophosphatidic acid or LPA). The next three steps are localized to the endoplasmic reticulum membrane. The enzyme 1-acyl-sn-glycerol-3-phosphate acyltransferase converts LPA into phosphatidic acid (1,2-diacyl-sn-glycerol 3-phosphate) by esterifying an acyl-group to the sn-2 position of the glycerol backbone. Next, magnesium-dependent phosphatidate phosphatase catalyzes the conversion of phosphatidic acid into diacylglycerol. Last, the enzyme diacylglycerol O-acyltransferase synthesizes triacylglycerol from diacylglycerol and a fatty acyl-CoA.

Steps:
1. NADH + Dihydroxyacetone phosphate + Hydrogen Ion => NAD + Glycerol 3-phosphate; catalyst: Glycerol-3-phosphate dehydrogenase [NAD(+)], cytoplasmic (Gpd1)
2. Tetradecanoyl-CoA + Glycerol 3-phosphate => Coenzyme A + LPA(14:0/0:0); catalyst: Glycerol-3-phosphate acyltransferase 1, mitochondrial (Gpam)
3. Transport: LPA(14:0/0:0) [Mitochondrial Outer Membrane] => LPA(14:0/0:0) [Endoplasmic Reticulum Membrane]
4. alpha-Linolenoyl-CoA + LPA(14:0/0:0) => Coenzyme A + PA(14:0/18:3(9Z,12Z,15Z)); catalyst: 1-acyl-sn-glycerol-3-phosphate acyltransferase beta (Agpat2)
5. Water + PA(14:0/18:3(9Z,12Z,15Z)) => DG(14:0/18:3(9Z,12Z,15Z)/0:0) + Phosphate; catalyst: Phosphatidate phosphatase LPIN1 (Lpin1)
6. DG(14:0/18:3(9Z,12Z,15Z)/0:0) + Meadoyl-CoA => Coenzyme A + TG(14:0/18:3(9Z,12Z,15Z)/20:3(5Z,8Z,11Z)); catalyst: Diacylglycerol O-acyltransferase 1 (Dgat1)

Linked pathways:
Glycolysis via Dihydroxyacetone phosphate

Proteins:
Diacylglycerol O-acyltransferase 1 (Dgat1, Q9Z2A7); Glycerol-3-phosphate acyltransferase 1, mitochondrial (Gpam, Q61586); Phosphatidate phosphatase LPIN1 (Lpin1, Q91ZP3); 1-acyl-sn-glycerol-3-phosphate acyltransferase beta (Agpat2, Q8K3K7); Glycerol-3-phosphate dehydrogenase [NAD(+)], cytoplasmic (Gpd1, P13707)

Metabolites:
Coenzyme A; DG(14:0/18:3(9Z,12Z,15Z)/0:0); Dihydroxyacetone phosphate; Glycerol 3-phosphate; Hydrogen Ion; LPA(14:0/0:0); Meadoyl-CoA; NAD; NADH; PA(14:0/18:3(9Z,12Z,15Z)); Phosphate; TG(14:0/18:3(9Z,12Z,15Z)/20:3(5Z,8Z,11Z)); Tetradecanoyl-CoA; Water; alpha-Linolenoyl-CoA

Pathway: De Novo Triacylglycerol Biosynthesis TG(14:0/18:3(9Z,12Z,15Z)/20:3(5Z,8Z,11Z)) (SMP0064151, PW065161)